# Cardiolipin Biosynthesis CL(22:5(4Z,7Z,10Z,13Z,16Z)/20:4(5Z,8Z,11Z,14Z)/14:0/16:1(9Z)) (SMP0336734)

Organism: Mus musculus
Category: Metabolite Pathway / Metabolic

## Summary
Cardiolipin (CL) is an important component of the inner mitochondrial membrane where it constitutes about 20% of the total lipid composition. It is essential for the optimal function of numerous enzymes that are involved in mitochondrial energy metabolism (Wikipedia). Cardiolipin biosynthesis occurs mainly in the mitochondria, but there also exists an alternative synthesis route for CDP-diacylglycerol that takes place in the endoplasmic reticulum. This second route may supplement this pathway. All membrane-localized enzymes are coloured dark green in the image. First, dihydroxyacetone phosphate (or glycerone phosphate) from glycolysis is used by the cytosolic enzyme glycerol-3-phosphate dehydrogenase [NAD(+)] to synthesize sn-glycerol 3-phosphate. Second, the mitochondrial outer membrane enzyme glycerol-3-phosphate acyltransferase esterifies an acyl-group to the sn-1 position of sn-glycerol 3-phosphate to form 1-acyl-sn-glycerol 3-phosphate (lysophosphatidic acid or LPA). Third, the enzyme 1-acyl-sn-glycerol-3-phosphate acyltransferase converts LPA into phosphatidic acid (PA or 1,2-diacyl-sn-glycerol 3-phosphate) by esterifying an acyl-group to the sn-2 position of the glycerol backbone. PA is then transferred to the inner mitochondrial membrane to continue cardiolipin synthesis. Fourth, magnesium-dependent phosphatidate cytidylyltransferase catalyzes the conversion of PA into CDP-diacylglycerol. Fifth, CDP-diacylglycerol--glycerol-3-phosphate 3-phosphatidyltransferase synthesizes phosphatidylglycerophosphate (PGP). Sixth, phosphatidylglycerophosphatase and protein-tyrosine phosphatase dephosphorylates PGP to form phosphatidylglycerol (PG). Last, cardiolipin synthase catalyzes the synthesis of cardiolipin by transferring a phosphatidyl group from a second CDP-diacylglycerol to PG. It requires a divalent metal cation cofactor.

## References
PMID 3027100, PMID 3755721, PMID 3015943, PMID 1721057, PMID 16682971, PMID 16141072